Cardiolipin Biosynthesis CL(a-13:0/i-15:0/a-15:0/a-21:0) (SMP0046262, PW047168)

Organism: Homo sapiens
Category: Disease

Description:
Cardiolipin (CL) is an important component of the inner mitochondrial membrane where it constitutes about 20% of the total lipid composition. It is essential for the optimal function of numerous enzymes that are involved in mitochondrial energy metabolism. (Wikipedia) Cardiolipin biosynthesis occurs mainly in the mitochondria, but there also exists an alternative synthesis route for CDP-diacylglycerol that takes place in the endoplasmic reticulum. This second route may supplement this pathway. All membrane-localized enzymes are coloured dark green in the image. First, dihydroxyacetone phosphate (or glycerone phosphate) from glycolysis is used by the cytosolic enzyme glycerol-3-phosphate dehydrogenase [NAD(+)] to synthesize sn-glycerol 3-phosphate. Second, the mitochondrial outer membrane enzyme glycerol-3-phosphate acyltransferase esterifies an acyl-group to the sn-1 position of sn-glycerol 3-phosphate to form 1-acyl-sn-glycerol 3-phosphate (lysophosphatidic acid or LPA). Third, the enzyme 1-acyl-sn-glycerol-3-phosphate acyltransferase converts LPA into phosphatidic acid (PA or 1,2-diacyl-sn-glycerol 3-phosphate) by esterifying an acyl-group to the sn-2 position of the glycerol backbone. PA is then transferred to the inner mitochondrial membrane to continue cardiolipin synthesis. Fourth, magnesium-dependent phosphatidate cytidylyltransferase catalyzes the conversion of PA into CDP-diacylglycerol. Fifth, CDP-diacylglycerol--glycerol-3-phosphate 3-phosphatidyltransferase synthesizes phosphatidylglycerophosphate (PGP). Sixth, phosphatidylglycerophosphatase and protein-tyrosine phosphatase dephosphorylates PGP to form phosphatidylglycerol (PG). Last, cardiolipin synthase catalyzes the synthesis of cardiolipin by transferring a phosphatidyl group from a second CDP-diacylglycerol to PG. It requires a divalent metal cation cofactor. Newly synthesized cardiolipins undergo remodeling, a process carried out by the enzyme tafazzin. A mutated tafazzin gene disrupts this post-synthetic remodeling and causes Barth syndrome (BTHS), an X-linked human disease (PMID: 16973164). BTHS patients seem to lack acyl specificity and consequently, many potential cardiolipin species can exist (PMID: 16226238).

Steps:
1. NADH + Dihydroxyacetone phosphate + Hydrogen Ion => NAD + Glycerol 3-phosphate; catalysed by Glycerol-3-phosphate dehydrogenase [NAD(+)], cytoplasmic (GPD1)
2. Anteisotridecanoyl-CoA + Glycerol 3-phosphate => Coenzyme A + LPA(a-13:0/0:0); catalysed by Glycerol-3-phosphate acyltransferase 1, mitochondrial (GPAM)
3. Isopentadecanoyl-CoA + LPA(a-13:0/0:0) => Coenzyme A + PA(a-13:0/i-15:0); catalysed by 1-acyl-sn-glycerol-3-phosphate acyltransferase epsilon (AGPAT5)
4. Cytidine triphosphate + PA(a-13:0/i-15:0) => CDP-DG(a-13:0/i-15:0) + Pyrophosphate; catalysed by Phosphatidate cytidylyltransferase 2 (CDS2); EC 2.7.7.41
5. CDP-DG(a-13:0/i-15:0) + Glycerol 3-phosphate => Cytidine monophosphate + PGP(a-13:0/i-15:0); catalysed by CDP-diacylglycerol--glycerol-3-phosphate 3-phosphatidyltransferase, mitochondrial (PGS1); EC 2.7.8.5
6. Water + PGP(a-13:0/i-15:0) => PG(a-13:0/i-15:0) + Phosphate; catalysed by Phosphatidylglycerophosphatase and protein-tyrosine phosphatase 1 (PTPMT1)
7. CDP-DG(a-15:0/a-21:0) + PG(a-13:0/i-15:0) => Cytidine monophosphate + CL(a-13:0/i-15:0/a-15:0/a-21:0); catalysed by Cardiolipin synthase (CRLS1)

Linked pathways:
Glycolysis via Dihydroxyacetone phosphate

Proteins:
Phosphatidate cytidylyltransferase 2 (CDS2, O95674); Cardiolipin synthase (CRLS1, Q9UJA2); CDP-diacylglycerol--glycerol-3-phosphate 3-phosphatidyltransferase, mitochondrial (PGS1, Q32NB8); Glycerol-3-phosphate acyltransferase 1, mitochondrial (GPAM, Q9HCL2); Glycerol-3-phosphate dehydrogenase [NAD(+)], cytoplasmic (GPD1, P21695); Phosphatidylglycerophosphatase and protein-tyrosine phosphatase 1 (PTPMT1, Q8WUK0); 1-acyl-sn-glycerol-3-phosphate acyltransferase epsilon (AGPAT5, Q9NUQ2)

Metabolites:
Anteisotridecanoyl-CoA; CDP-DG(a-13:0/i-15:0); CDP-DG(a-15:0/a-21:0); CL(a-13:0/i-15:0/a-15:0/a-21:0); Coenzyme A; Cytidine monophosphate; Cytidine triphosphate; Dihydroxyacetone phosphate; Glycerol 3-phosphate; Hydrogen Ion; Isopentadecanoyl-CoA; LPA(a-13:0/0:0); NAD; NADH; PA(a-13:0/i-15:0); PG(a-13:0/i-15:0); PGP(a-13:0/i-15:0); Phosphate; Pyrophosphate; Water

References:
PMID 16678169, PMID 21173190, PMID 22409430, PMID 18238778, PMID 16460752, PMID 24549054, PMID 7772607, PMID 14702039, PMID 17974005